A KEGG organism pathway
Organism: Francisella cf. novicida Fx1 (Prokaryotes > Bacteria > other Gammaproteobacteria > Francisella) (part 2 of 5)
Derived from the reference map by orthology, which does not show that the pathway is active here.

Reaction sequence 11
Step 2: 4-Phospho-L-aspartate <=> L-Aspartate 4-semialdehyde. L-Aspartate 4-semialdehyde + Orthophosphate + NADP+ <=> 4-Phospho-L-aspartate + NADPH + H+ (R02291, EC 1.2.1.11). Catalysed by aspartate-semialdehyde dehydrogenase: FNFX1_0511.
Step 3: L-Aspartate 4-semialdehyde <=> L-Homoserine. L-Homoserine + NAD+ <=> L-Aspartate 4-semialdehyde + NADH + H+ (R01773, EC 1.1.1.3). Catalysed by bifunctional aspartokinase / homoserine dehydrogenase 1: FNFX1_0512. Alternatively: L-Homoserine + NADP+ <=> L-Aspartate 4-semialdehyde + NADPH + H+ (R01775, EC 1.1.1.3). Catalysed by bifunctional aspartokinase / homoserine dehydrogenase 1: FNFX1_0512.
Step 4: L-Homoserine <=> O-Phospho-L-homoserine. ATP + L-Homoserine <=> ADP + O-Phospho-L-homoserine (R01771, EC 2.7.1.39). Catalysed by homoserine kinase: FNFX1_0513.
Step 5: O-Phospho-L-homoserine <=> L-Threonine. O-Phospho-L-homoserine + H2O <=> L-Threonine + Orthophosphate (R01466, EC 4.2.3.1). Catalysed by threonine synthase: FNFX1_0514, FNFX1_1086.

Reaction sequence 12
Step 1: UDP <=> dUDP. Reaction R02018 (FNFX1_1015, FNFX1_1017), as in step 7 of reaction sequence 6.
Step 2: dUDP <=> dUTP. Reaction R02331 (FNFX1_0277), as in step 8 of reaction sequence 6.
Step 3: dUTP <=> dUMP. dUTP + H2O <=> dUMP + Diphosphate (R02100, EC 3.6.1.23). Catalysed by dUTP diphosphatase: FNFX1_0237.
Step 4: dUMP <=> dTMP. dUMP + 5,10-Methylenetetrahydrofolate <=> Dihydrofolate + dTMP (R02101, EC 2.1.1.45). Catalysed by thymidylate synthase: FNFX1_1290.
Step 5: dTMP <=> dTDP. ATP + dTMP <=> ADP + dTDP (R02094, EC 2.7.4.9). Catalysed by dTMP kinase: FNFX1_1634.
Step 6: dTDP <=> dTTP. ATP + dTDP <=> ADP + dTTP (R02093, EC 2.7.4.6). Catalysed by nucleoside-diphosphate kinase: FNFX1_0277.

Reaction sequence 13
Step 1: IMP <=> Xanthosine 5'-phosphate. IMP + NAD+ + H2O <=> Xanthosine 5'-phosphate + NADH + H+ (R01130, EC 1.1.1.205). Catalysed by IMP dehydrogenase: FNFX1_0668.
Step 2: Xanthosine 5'-phosphate <=> GMP. ATP + Xanthosine 5'-phosphate + Ammonia <=> AMP + Diphosphate + GMP (R01230, EC 6.3.5.2). Catalysed by GMP synthase (glutamine-hydrolysing): FNFX1_0926. Alternatively: ATP + Xanthosine 5'-phosphate + L-Glutamine + H2O <=> AMP + Diphosphate + GMP + L-Glutamate (R01231, EC 6.3.5.2). Catalysed by GMP synthase (glutamine-hydrolysing): FNFX1_0926.
Step 3: GMP <=> GDP. ATP + GMP <=> ADP + GDP (R00332, EC 2.7.4.8). Catalysed by guanylate kinase: FNFX1_0698.
Step 4: GDP <=> GTP. ATP + GDP <=> ADP + GTP (R00330, EC 2.7.4.6). Catalysed by nucleoside-diphosphate kinase: FNFX1_0277.

Reaction sequence 14
Step 1: UMP <=> UDP. ATP + UMP <=> ADP + UDP (R00158, EC 2.7.4.22). Catalysed by uridylate kinase: FNFX1_0233.
Step 2: UDP <=> UTP. ATP + UDP <=> ADP + UTP (R00156, EC 2.7.4.6). Catalysed by nucleoside-diphosphate kinase: FNFX1_0277.
Step 3: UTP <=> CTP. ATP + UTP + Ammonia <=> ADP + Orthophosphate + CTP (R00571, EC 6.3.4.2). Catalysed by CTP synthase: FNFX1_0276. Alternatively: ATP + UTP + L-Glutamine + H2O <=> ADP + Orthophosphate + CTP + L-Glutamate (R00573, EC 6.3.4.2). Catalysed by CTP synthase: FNFX1_0276.
Step 4: CTP <=> CDP. ATP + CDP <=> ADP + CTP (R00570, EC 2.7.4.6). Catalysed by nucleoside-diphosphate kinase: FNFX1_0277.

Reaction sequence 15
Step 1: D-Glucuronate <=> D-Fructuronate (R01482, EC 5.3.1.12). Catalysed by glucuronate isomerase: FNFX1_0910.
Step 2: D-Fructuronate <=> D-Mannonate. D-Mannonate + NAD+ <=> D-Fructuronate + NADH + H+ (R02454, EC 1.1.1.57). Catalysed by fructuronate reductase: FNFX1_0906.
Step 3: D-Mannonate <=> 2-Dehydro-3-deoxy-D-gluconate. D-Mannonate <=> 2-Dehydro-3-deoxy-D-gluconate + H2O (R05606, EC 4.2.1.8). Catalysed by mannonate dehydratase: FNFX1_0907.
Step 4: 2-Dehydro-3-deoxy-D-gluconate <=> 2-Dehydro-3-deoxy-6-phospho-D-gluconate. ATP + 2-Dehydro-3-deoxy-D-gluconate <=> ADP + 2-Dehydro-3-deoxy-6-phospho-D-gluconate (R01541, EC 2.7.1.45). Catalysed by 2-dehydro-3-deoxygluconokinase: FNFX1_0908.
Step 5: 2-Dehydro-3-deoxy-6-phospho-D-gluconate <=> Pyruvate + D-Glyceraldehyde 3-phosphate. 2-Dehydro-3-deoxy-6-phospho-D-gluconate <=> D-Glyceraldehyde 3-phosphate + Pyruvate (R05605, EC 4.1.2.14). Catalysed by 2-dehydro-3-deoxyphosphogluconate aldolase / (4S)-4-hydroxy-2-oxoglutarate aldolase: FNFX1_0909.

Reaction sequence 16
Step 1: D-Fructose 6-phosphate + D-Glyceraldehyde 3-phosphate <=> D-Erythrose 4-phosphate + D-Xylulose 5-phosphate (R01067, EC 2.2.1.1). Catalysed by transketolase: FNFX1_1371.
Step 2: D-Erythrose 4-phosphate + D-Fructose 6-phosphate <=> Sedoheptulose 7-phosphate + D-Glyceraldehyde 3-phosphate. Sedoheptulose 7-phosphate + D-Glyceraldehyde 3-phosphate <=> D-Erythrose 4-phosphate + D-Fructose 6-phosphate (R08575, EC 2.2.1.2). Catalysed by transaldolase: FNFX1_0786.
Step 3: Sedoheptulose 7-phosphate + D-Glyceraldehyde 3-phosphate <=> D-Ribose 5-phosphate + D-Xylulose 5-phosphate (R01641, EC 2.2.1.1). Catalysed by transketolase: FNFX1_1371.
Step 4: D-Xylulose 5-phosphate <=> D-Ribulose 5-phosphate. D-Ribulose 5-phosphate <=> D-Xylulose 5-phosphate (R01529, EC 5.1.3.1). Catalysed by ribulose-phosphate 3-epimerase: FNFX1_1266.
Step 5: D-Ribulose 5-phosphate <=> D-Ribose 5-phosphate. D-Ribose 5-phosphate <=> D-Ribulose 5-phosphate (R01056, EC 5.3.1.6). Catalysed by ribose 5-phosphate isomerase A: FNFX1_1234.

Reaction sequence 17
Step 1: Pantothenate <=> D-4'-Phosphopantothenate. ATP + Pantothenate <=> ADP + D-4'-Phosphopantothenate (R03018, EC 2.7.1.33). Catalysed by type III pantothenate kinase: FNFX1_1393, FNFX1_1639.
Step 2: D-4'-Phosphopantothenate <=> (R)-4'-Phosphopantothenoyl-L-cysteine. CTP + D-4'-Phosphopantothenate + L-Cysteine <=> CMP + Diphosphate + (R)-4'-Phosphopantothenoyl-L-cysteine (R04231, EC 6.3.2.5). Catalysed by phosphopantothenoylcysteine decarboxylase / phosphopantothenate---cysteine ligase: FNFX1_1174.
Step 3: (R)-4'-Phosphopantothenoyl-L-cysteine <=> Pantetheine 4'-phosphate. (R)-4'-Phosphopantothenoyl-L-cysteine <=> Pantetheine 4'-phosphate + CO2 (R03269, EC 4.1.1.36). Catalysed by phosphopantothenoylcysteine decarboxylase / phosphopantothenate---cysteine ligase: FNFX1_1174.
Step 4: Pantetheine 4'-phosphate <=> Dephospho-CoA. ATP + Pantetheine 4'-phosphate <=> Diphosphate + Dephospho-CoA (R03035, EC 2.7.7.3). Catalysed by pantetheine-phosphate adenylyltransferase: FNFX1_0759.
Step 5: Dephospho-CoA <=> CoA. ATP + Dephospho-CoA <=> ADP + CoA (R00130, EC 2.7.1.24). Catalysed by dephospho-CoA kinase: FNFX1_1527.

Reaction sequence 18
Step 1: Pimeloyl-[acyl-carrier protein] <=> 8-Amino-7-oxononanoate. Pimeloyl-[acyl-carrier protein] + L-Alanine <=> 8-Amino-7-oxononanoate + Acyl-carrier protein + CO2 (R10124, EC 2.3.1.47). Catalysed by 8-amino-7-oxononanoate synthase: FNFX1_0823.
Step 2: New starting compound: Pimeloyl-CoA <=> 8-Amino-7-oxononanoate. Pimeloyl-CoA + L-Alanine <=> 8-Amino-7-oxononanoate + CoA + CO2 (R03210, EC 2.3.1.47). Catalysed by 8-amino-7-oxononanoate synthase: FNFX1_0823.
Step 3: 8-Amino-7-oxononanoate <=> 7,8-Diaminononanoate. S-Adenosyl-L-methionine + 8-Amino-7-oxononanoate <=> S-Adenosyl-4-methylthio-2-oxobutanoate + 7,8-Diaminononanoate (R03231, EC 2.6.1.62). Catalysed by adenosylmethionine---8-amino-7-oxononanoate aminotransferase: FNFX1_0825.
Step 4: 7,8-Diaminononanoate <=> Dethiobiotin. ATP + 7,8-Diaminononanoate + CO2 <=> ADP + Orthophosphate + Dethiobiotin (R03182, EC 6.3.3.3). Catalysed by dethiobiotin synthetase: FNFX1_0821.
Step 5: Dethiobiotin <=> Biotin. Dethiobiotin + Sulfur donor + 2 S-Adenosyl-L-methionine + 2 e- + 2 H+ <=> Biotin + 2 L-Methionine + 2 5'-Deoxyadenosine (R01078, EC 2.8.1.6). Catalysed by biotin synthase: FNFX1_0824.

Reaction sequence 19
Step 1: IMP <=> N6-(1,2-Dicarboxyethyl)-AMP. GTP + IMP + L-Aspartate <=> GDP + Orthophosphate + N6-(1,2-Dicarboxyethyl)-AMP (R01135, EC 6.3.4.4). Catalysed by adenylosuccinate synthase: FNFX1_0173.
Step 2: N6-(1,2-Dicarboxyethyl)-AMP <=> AMP. N6-(1,2-Dicarboxyethyl)-AMP <=> Fumarate + AMP (R01083, EC 4.3.2.2). Catalysed by adenylosuccinate lyase: FNFX1_1735.
Step 3: AMP <=> ADP. ATP + AMP <=> 2 ADP (R00127, EC 2.7.4.3). Catalysed by adenylate kinase: FNFX1_1188.
Step 4: ADP <=> ATP. ATP + NDP <=> ADP + Nucleoside triphosphate (R00331, EC 2.7.4.6). Catalysed by nucleoside-diphosphate kinase: FNFX1_0277.

Reaction sequence 20
Step 1: D-Ribulose 5-phosphate <=> D-Arabinose 5-phosphate. D-Arabinose 5-phosphate <=> D-Ribulose 5-phosphate (R01530, EC 5.3.1.13). Catalysed by arabinose-5-phosphate isomerase: FNFX1_1267.
Step 2: D-Arabinose 5-phosphate <=> 3-Deoxy-D-manno-octulosonate 8-phosphate. 3-Deoxy-D-manno-octulosonate 8-phosphate + Orthophosphate <=> Phosphoenolpyruvate + D-Arabinose 5-phosphate + H2O (R03254, EC 2.5.1.55). Catalysed by 2-dehydro-3-deoxyphosphooctonate aldolase (KDO 8-P synthase): FNFX1_0604.
Step 3: 3-Deoxy-D-manno-octulosonate 8-phosphate <=> 3-Deoxy-D-manno-octulosonate. 3-Deoxy-D-manno-octulosonate 8-phosphate + H2O <=> 3-Deoxy-D-manno-octulosonate + Orthophosphate (R03350, EC 3.1.3.45). Catalysed by 3-deoxy-D-manno-octulosonate 8-phosphate phosphatase (KDO 8-P phosphatase): FNFX1_0935.
Step 4: 3-Deoxy-D-manno-octulosonate <=> CMP-3-deoxy-D-manno-octulosonate. CTP + 3-Deoxy-D-manno-octulosonate <=> Diphosphate + CMP-3-deoxy-D-manno-octulosonate (R03351, EC 2.7.7.38). Catalysed by 3-deoxy-manno-octulosonate cytidylyltransferase (CMP-KDO synthetase): FNFX1_0690.

Reaction sequence 21
Step 1: Glycine + Lipoylprotein <=> [Protein]-S8-aminomethyldihydrolipoyllysine + CO2 (R03425, EC 1.4.4.2). Catalysed by glycine cleavage system P protein (glycine dehydrogenase) subunit 1: FNFX1_0492; glycine cleavage system P protein (glycine dehydrogenase) subunit 2: FNFX1_0493.
Step 2: [Protein]-S8-aminomethyldihydrolipoyllysine + Tetrahydrofolate <=> Dihydrolipoylprotein + 5,10-Methylenetetrahydrofolate + Ammonia (R04125, EC 2.1.2.10). Catalysed by glycine cleavage system T protein (aminomethyltransferase): FNFX1_0490.
Step 3: Dihydrolipoylprotein <=> Lipoylprotein. Dihydrolipoylprotein + NAD+ <=> Lipoylprotein + NADH + H+ (R03815, EC 1.8.1.4). Catalysed by dihydrolipoyl dehydrogenase: FNFX1_1523.
Step 4: From the substrate of step 2: Glycine + Tetrahydrofolate <=> Ammonia + 5,10-Methylenetetrahydrofolate. Glycine + Tetrahydrofolate + NAD+ <=> 5,10-Methylenetetrahydrofolate + Ammonia + CO2 + NADH + H+ (R01221, EC 1.4.1.27). Catalysed by glycine cleavage system P protein (glycine dehydrogenase) subunit 1: FNFX1_0492; glycine cleavage system P protein (glycine dehydrogenase) subunit 2: FNFX1_0493; dihydrolipoyl dehydrogenase: FNFX1_1523; glycine cleavage system T protein (aminomethyltransferase): FNFX1_0490; glycine cleavage system H protein: FNFX1_0491, FNFX1_1243.

Reaction sequence 22
Step 1: D-Galactose <=> alpha-D-Galactose (R10619, EC 5.1.3.3). Catalysed by aldose 1-epimerase: FNFX1_1173.
Step 2: alpha-D-Galactose <=> alpha-D-Galactose 1-phosphate. ATP + alpha-D-Galactose <=> ADP + alpha-D-Galactose 1-phosphate (R01092, EC 2.7.1.6). Catalysed by galactokinase: FNFX1_0692.
Step 3: alpha-D-Galactose 1-phosphate + UDP-glucose <=> UDP-alpha-D-galactose + D-Glucose 1-phosphate. UDP-glucose + alpha-D-Galactose 1-phosphate <=> D-Glucose 1-phosphate + UDP-alpha-D-galactose (R00955, EC 2.7.7.12). Catalysed by UDPglucose--hexose-1-phosphate uridylyltransferase: FNFX1_0693.
Step 4: UDP-alpha-D-galactose <=> UDP-glucose. UDP-glucose <=> UDP-alpha-D-galactose (R00291, EC 5.1.3.2). Catalysed by UDP-glucose 4-epimerase: FNFX1_1264.

Reaction sequence 23
Step 1: 3-Methyl-2-oxobutanoic acid + Acetyl-CoA <=> alpha-Isopropylmalate. alpha-Isopropylmalate + CoA <=> Acetyl-CoA + 3-Methyl-2-oxobutanoic acid + H2O (R01213, EC 2.3.3.13). Catalysed by 2-isopropylmalate synthase: FNFX1_0052.
Step 2: alpha-Isopropylmalate => (2R,3S)-3-Isopropylmalate. alpha-Isopropylmalate <=> 2-Isopropylmaleate + H2O (R03968, EC 4.2.1.33). Catalysed by 3-isopropylmalate/(R)-2-methylmalate dehydratase large subunit: FNFX1_0051; 3-isopropylmalate/(R)-2-methylmalate dehydratase small subunit: FNFX1_0050. Then: (2R,3S)-3-Isopropylmalate <=> 2-Isopropylmaleate + H2O (R04001, EC 4.2.1.33). Catalysed by 3-isopropylmalate/(R)-2-methylmalate dehydratase large subunit: FNFX1_0051; 3-isopropylmalate/(R)-2-methylmalate dehydratase small subunit: FNFX1_0050.
Step 3: (2R,3S)-3-Isopropylmalate <=> 4-Methyl-2-oxopentanoate. (2R,3S)-3-Isopropylmalate + NAD+ <=> (2S)-2-Isopropyl-3-oxosuccinate + NADH + H+ (R04426, EC 1.1.1.85). Catalysed by 3-isopropylmalate dehydrogenase: FNFX1_0049. Then: 4-Methyl-2-oxopentanoate + CO2 <=> (2S)-2-Isopropyl-3-oxosuccinate (R01652). Non-enzymatic.

Reaction sequence 24 (genes listed for only part of it)
Step 1: Acetyl-CoA <=> Malonyl-CoA. ATP + Acetyl-CoA + HCO3- <=> ADP + Orthophosphate + Malonyl-CoA (R00742, EC 6.4.1.2). Catalysed by acetyl-CoA carboxylase, biotin carboxylase subunit: FNFX1_0554; acetyl-CoA carboxylase carboxyl transferase subunit alpha: FNFX1_1537; acetyl-CoA carboxylase carboxyl transferase subunit beta: FNFX1_0278; acetyl-CoA carboxylase biotin carboxyl carrier protein: FNFX1_0553.
Step 2: Malonyl-CoA <=> Malonyl-[acyl-carrier protein]. Malonyl-CoA + Acyl-carrier protein <=> CoA + Malonyl-[acyl-carrier protein] (R01626, EC 2.3.1.39). Catalysed by [acyl-carrier-protein] S-malonyltransferase: FNFX1_1376.
Step 3: From the substrate of step 1: Acetyl-CoA <=> Acetyl-[acyl-carrier protein]. Reaction R01624. No gene is listed for this step.
Step 4: Acetyl-[acyl-carrier protein] + Malonyl-[acyl-carrier protein] <=> Acetoacetyl-[acp]. Reaction R04355 (FNFX1_1379), as in step 1 of reaction sequence 1.
Alternative to steps 3-4: Acetyl-CoA + Malonyl-[acyl-carrier protein] <=> Acetoacetyl-[acp]. Acetyl-CoA + Malonyl-[acyl-carrier protein] <=> Acetoacetyl-[acp] + CoA + CO2 (R10707, EC 2.3.1.180). Catalysed by 3-oxoacyl-[acyl-carrier-protein] synthase III: FNFX1_1375.

Reaction sequence 25 (genes listed for only part of it)
Step 1: D-Glucose 1-phosphate <=> UDP-glucose. UTP + D-Glucose 1-phosphate <=> Diphosphate + UDP-glucose (R00289, EC 2.7.7.9). Catalysed by UTP--glucose-1-phosphate uridylyltransferase: FNFX1_0731.
Step 2: UDP-glucose <=> Amylose. Reaction R00292. No gene is listed for this step.
Step 3: From the substrate of step 1: D-Glucose 1-phosphate <=> ADP-glucose. ATP + D-Glucose 1-phosphate <=> Diphosphate + ADP-glucose (R00948, EC 2.7.7.27). Catalysed by glucose-1-phosphate adenylyltransferase: FNFX1_0502.
Step 4: ADP-glucose <=> Amylose. ADP-glucose + Amylose <=> ADP + Amylose (R02421, EC 2.4.1.21). Catalysed by starch synthase: FNFX1_0503.
Step 5: Amylose <=> Starch (R02110, EC 2.4.1.18). Catalysed by 1,4-alpha-glucan branching enzyme: FNFX1_0500.

Reaction sequence 26
Step 1: Octanoyl-[acp] <=> [Lipoyl-carrier protein E2]-N6-octanoyl-L-lysine. Octanoyl-[acp] + Lipoyl-carrier protein E2 <=> [Lipoyl-carrier protein E2]-N6-octanoyl-L-lysine + Acyl-carrier protein (R12427, EC 2.3.1.181). Catalysed by lipoyl(octanoyl) transferase: FNFX1_0939.
Step 2: [Lipoyl-carrier protein E2]-N6-octanoyl-L-lysine <=> Enzyme N6-(dihydrolipoyl)lysine. [Lipoyl-carrier protein E2]-N6-octanoyl-L-lysine + [Fe-S] cluster scaffold protein carrying a [4Fe-4S]2+ cluster + 2 S-Adenosyl-L-methionine + 2 Reduced [2Fe-2S] ferredoxin + 8 H+ <=> Enzyme N6-(dihydrolipoyl)lysine + [Fe-S] cluster scaffold protein + 2 Hydrogen sulfide + 4 Fe2+ + 2 L-Methionine + 2 5'-Deoxyadenosine + 2 Oxidized [2Fe-2S] ferredoxin (R12423, EC 2.8.1.8). Catalysed by lipoyl synthase: FNFX1_1069.
Step 3: From the substrate of step 1: Octanoyl-[acp] <=> [Glycine cleavage system H]-N6-octanoyl-L-lysine. Octanoyl-[acp] + Glycine cleavage system H <=> [Glycine cleavage system H]-N6-octanoyl-L-lysine + Acyl-carrier protein (R12428, EC 2.3.1.181). Catalysed by lipoyl(octanoyl) transferase: FNFX1_0939.
Step 4: [Glycine cleavage system H]-N6-octanoyl-L-lysine <=> Dihydrolipoylprotein. [Glycine cleavage system H]-N6-octanoyl-L-lysine + [Fe-S] cluster scaffold protein carrying a [4Fe-4S]2+ cluster + 2 S-Adenosyl-L-methionine + 2 Reduced [2Fe-2S] ferredoxin + 8 H+ <=> Dihydrolipoylprotein + [Fe-S] cluster scaffold protein + 2 Hydrogen sulfide + 4 Fe2+ + 2 L-Methionine + 2 5'-Deoxyadenosine + 2 Oxidized [2Fe-2S] ferredoxin (R12424, EC 2.8.1.8). Catalysed by lipoyl synthase: FNFX1_1069.

Reaction sequence 27
Step 1: UDP-N-acetyl-alpha-D-glucosamine <=> UDP-2-acetamido-2,6-dideoxy-beta-L-arabino-hexos-4-ulose. UDP-N-acetyl-alpha-D-glucosamine <=> UDP-2-acetamido-2,6-dideoxy-beta-L-arabino-hexos-4-ulose + H2O (R09697, EC 4.2.1.115). Catalysed by UDP-N-acetylglucosamine 4,6-dehydratase: FNFX1_1464.
Step 2: UDP-2-acetamido-2,6-dideoxy-beta-L-arabino-hexos-4-ulose <=> UDP-2-acetamido-2,6-dideoxy-beta-L-lyxo-4-hexulose (R12553, EC 1.1.1.367). Catalysed by UDP-2-acetamido-2,6-beta-L-arabino-hexul-4-ose reductase: FNFX1_1463.
Step 3: UDP-2-acetamido-2,6-dideoxy-beta-L-lyxo-4-hexulose <=> UDP-2-acetamido-2,6-dideoxy-beta-L-talose. UDP-2-acetamido-2,6-dideoxy-beta-L-lyxo-4-hexulose + NADPH + H+ <=> UDP-2-acetamido-2,6-dideoxy-beta-L-talose + NADP+ (R12552, EC 1.1.1.367). Catalysed by UDP-2-acetamido-2,6-beta-L-arabino-hexul-4-ose reductase: FNFX1_1463.
Step 4: UDP-2-acetamido-2,6-dideoxy-beta-L-talose <=> UDP-N-acetyl-beta-L-fucosamine (R10676, EC 5.1.3.28). Catalysed by UDP-N-acetyl-L-fucosamine synthase: FNFX1_1462.

Reaction sequence 28
Step 1: 3-Phospho-D-glycerate <=> 3-Phosphonooxypyruvate. 3-Phospho-D-glycerate + NAD+ <=> 3-Phosphonooxypyruvate + NADH + H+ (R01513, EC 1.1.1.95). Catalysed by D-3-phosphoglycerate dehydrogenase / 2-oxoglutarate reductase: FNFX1_1291.
Step 2: 3-Phosphonooxypyruvate <=> O-Phospho-L-serine. O-Phospho-L-serine + 2-Oxoglutarate <=> 3-Phosphonooxypyruvate + L-Glutamate (R04173, EC 2.6.1.52). Catalysed by phosphoserine aminotransferase: FNFX1_0989.
Step 3: O-Phospho-L-serine <=> L-Serine. O-Phospho-L-serine + H2O <=> L-Serine + Orthophosphate (R00582, EC 3.1.3.3). Catalysed by phosphoserine phosphatase: FNFX1_0746.

Reaction sequence 29
Step 1: alpha-D-Glucose <=> alpha-D-Glucose 6-phosphate. ATP + alpha-D-Glucose <=> ADP + alpha-D-Glucose 6-phosphate (R01786, EC 2.7.1.2). Catalysed by glucokinase: FNFX1_0450; glucokinase: FNFX1_0609, FNFX1_0610, FNFX1_0819.
Step 2: alpha-D-Glucose 6-phosphate <=> D-Glucose 1-phosphate. D-Glucose 1-phosphate <=> alpha-D-Glucose 6-phosphate (R00959, EC 5.4.2.2). Catalysed by phosphoglucomutase: FNFX1_0501.
Step 3: D-Glucose 1-phosphate <=> UDP-glucose. Reaction R00289 (FNFX1_0731), as in step 1 of reaction sequence 25.

Reaction sequence 30
Step 1: Phosphatidate <=> CDP-diacylglycerol. CTP + Phosphatidate <=> Diphosphate + CDP-diacylglycerol (R01799, EC 2.7.7.41). Catalysed by phosphatidate cytidylyltransferase: FNFX1_0236.
Step 2: CDP-diacylglycerol <=> Phosphatidylserine. CDP-diacylglycerol + L-Serine <=> CMP + Phosphatidylserine (R01800, EC 2.7.8.8). Catalysed by CDP-diacylglycerol---serine O-phosphatidyltransferase: FNFX1_0356.
Step 3: Phosphatidylserine <=> Phosphatidylethanolamine. Phosphatidylserine <=> Phosphatidylethanolamine + CO2 (R02055, EC 4.1.1.65). Catalysed by phosphatidylserine decarboxylase: FNFX1_0464.

Reaction sequence 31
Step 1: D-Fructose 6-phosphate <=> D-Mannose 6-phosphate. D-Mannose 6-phosphate <=> D-Fructose 6-phosphate (R00772, EC 5.3.1.8). Catalysed by mannose-6-phosphate isomerase: FNFX1_0401.
Step 2: D-Mannose 6-phosphate <=> D-Mannose 1-phosphate (R01818, EC 5.4.2.8). Catalysed by phosphomannomutase: FNFX1_1451.
Step 3: D-Mannose 1-phosphate <=> GDP-mannose. GTP + D-Mannose 1-phosphate <=> Diphosphate + GDP-mannose (R00885, EC 2.7.7.13). Catalysed by mannose-1-phosphate guanylyltransferase: FNFX1_1452.

Reaction sequence 32
Step 1: L-Glutamate <=> gamma-L-Glutamyl-L-cysteine. ATP + L-Glutamate + L-Cysteine <=> ADP + Orthophosphate + gamma-L-Glutamyl-L-cysteine (R00894, EC 6.3.2.2). Catalysed by glutamate---cysteine ligase: FNFX1_0283.
Step 2: gamma-L-Glutamyl-L-cysteine <=> Glutathione. ATP + gamma-L-Glutamyl-L-cysteine + Glycine <=> ADP + Orthophosphate + Glutathione (R00497, EC 6.3.2.3). Catalysed by glutathione synthase: FNFX1_0813.

Reaction sequence 33
Step 1: Acetyl-CoA <=> Acetyl phosphate. Acetyl-CoA + Orthophosphate <=> CoA + Acetyl phosphate (R00230, EC 2.3.1.8). Catalysed by phosphate acetyltransferase: FNFX1_0119.
Step 2: Acetyl phosphate <=> Acetate. ATP + Acetate <=> ADP + Acetyl phosphate (R00315, EC 2.7.2.1). Catalysed by acetate kinase: FNFX1_0118.

Reaction sequence 34
Step 1: Starch <=> D-Glucose 1-phosphate. Starch + Orthophosphate <=> Amylose + D-Glucose 1-phosphate (R02111, EC 2.4.1.1). Catalysed by glycogen phosphorylase: FNFX1_0504; 4-alpha-glucanotransferase: FNFX1_0505; pullulanase: FNFX1_0499.
Step 2: D-Glucose 1-phosphate <=> D-Glucose 6-phosphate (R08639, EC 5.4.2.2). Catalysed by phosphoglucomutase: FNFX1_0501.

Reaction sequence 35
Step 1: L-Proline <=> (S)-1-Pyrroline-5-carboxylate. L-Proline + Quinone <=> (S)-1-Pyrroline-5-carboxylate + Hydroquinone (R01253, EC 1.5.5.2). Catalysed by RHH-type transcriptional regulator, proline utilization regulon repressor / proline dehydrogenase / delta 1-pyrroline-5-carboxylate dehydrogenase: FNFX1_1177.
Step 2: (S)-1-Pyrroline-5-carboxylate <=> L-Glutamate 5-semialdehyde. L-Glutamate 5-semialdehyde <=> (S)-1-Pyrroline-5-carboxylate + H2O (R03314). Non-enzymatic.
Step 3: L-Glutamate 5-semialdehyde <=> L-Glutamate. L-Glutamate 5-semialdehyde + NADP+ + H2O <=> L-Glutamate + NADPH + H+ (R13148, EC 1.2.1.88). Catalysed by RHH-type transcriptional regulator, proline utilization regulon repressor / proline dehydrogenase / delta 1-pyrroline-5-carboxylate dehydrogenase: FNFX1_1177.

Reaction sequence 36 (genes listed for only part of it)
Step 1: Palmitoyl-CoA <=> trans-Hexadec-2-enoyl-CoA. Palmitoyl-CoA + FAD <=> trans-Hexadec-2-enoyl-CoA + FADH2 (R01279, EC 1.3.99.-). Catalysed by acyl-CoA dehydrogenase: FNFX1_1474.
Step 2: trans-Hexadec-2-enoyl-CoA <=> (S)-3-Hydroxyhexadecanoyl-CoA. Reaction R04738. No gene is listed for this step.
Step 3: (S)-3-Hydroxyhexadecanoyl-CoA <=> 3-Oxopalmitoyl-CoA. (S)-3-Hydroxyhexadecanoyl-CoA + NAD+ <=> 3-Oxopalmitoyl-CoA + NADH + H+ (R04737, EC 1.1.1.35). Catalysed by 3-hydroxyacyl-CoA dehydrogenase: FNFX1_1475.
Step 4: 3-Oxopalmitoyl-CoA <=> Tetradecanoyl-CoA + Acetyl-CoA. Tetradecanoyl-CoA + Acetyl-CoA <=> CoA + 3-Oxopalmitoyl-CoA (R03991, EC 2.3.1.16). Catalysed by acetyl-CoA acyltransferase: FNFX1_1476.
Step 5: Tetradecanoyl-CoA <=> trans-Tetradec-2-enoyl-CoA. Tetradecanoyl-CoA + FAD <=> trans-Tetradec-2-enoyl-CoA + FADH2 (R03990, EC 1.3.99.-). Catalysed by acyl-CoA dehydrogenase: FNFX1_1474.
Step 6: trans-Tetradec-2-enoyl-CoA <=> (S)-3-Hydroxytetradecanoyl-CoA. Reaction R04740. No gene is listed for this step.
Step 7: (S)-3-Hydroxytetradecanoyl-CoA <=> 3-Oxotetradecanoyl-CoA. (S)-3-Hydroxytetradecanoyl-CoA + NAD+ <=> 3-Oxotetradecanoyl-CoA + NADH (R04739, EC 1.1.1.35). Catalysed by 3-hydroxyacyl-CoA dehydrogenase: FNFX1_1475.
Step 8: 3-Oxotetradecanoyl-CoA <=> Lauroyl-CoA + Acetyl-CoA. Lauroyl-CoA + Acetyl-CoA <=> CoA + 3-Oxotetradecanoyl-CoA (R03858, EC 2.3.1.16). Catalysed by acetyl-CoA acyltransferase: FNFX1_1476.
Step 9: Lauroyl-CoA <=> 2-trans-Dodecenoyl-CoA. Lauroyl-CoA + FAD <=> 2-trans-Dodecenoyl-CoA + FADH2 (R03857, EC 1.3.99.-). Catalysed by acyl-CoA dehydrogenase: FNFX1_1474.
Step 10: 2-trans-Dodecenoyl-CoA <=> (S)-3-Hydroxydodecanoyl-CoA. Reaction R04170. No gene is listed for this step.
Step 11: (S)-3-Hydroxydodecanoyl-CoA <=> 3-Oxododecanoyl-CoA. (S)-3-Hydroxydodecanoyl-CoA + NAD+ <=> 3-Oxododecanoyl-CoA + NADH + H+ (R04741, EC 1.1.1.35). Catalysed by 3-hydroxyacyl-CoA dehydrogenase: FNFX1_1475.
Step 12: 3-Oxododecanoyl-CoA <=> Decanoyl-CoA + Acetyl-CoA. Decanoyl-CoA + Acetyl-CoA <=> CoA + 3-Oxododecanoyl-CoA (R04742, EC 2.3.1.16). Catalysed by acetyl-CoA acyltransferase: FNFX1_1476.
Step 13: Decanoyl-CoA <=> trans-Dec-2-enoyl-CoA. Decanoyl-CoA + FAD <=> trans-Dec-2-enoyl-CoA + FADH2 (R04754, EC 1.3.99.-). Catalysed by acyl-CoA dehydrogenase: FNFX1_1474.
Step 14: trans-Dec-2-enoyl-CoA <=> (S)-Hydroxydecanoyl-CoA. Reaction R04744. No gene is listed for this step.
Step 15: (S)-Hydroxydecanoyl-CoA <=> 3-Oxodecanoyl-CoA. (S)-Hydroxydecanoyl-CoA + NAD+ <=> 3-Oxodecanoyl-CoA + NADH + H+ (R04743, EC 1.1.1.35). Catalysed by 3-hydroxyacyl-CoA dehydrogenase: FNFX1_1475.
Step 16: 3-Oxodecanoyl-CoA <=> Octanoyl-CoA + Acetyl-CoA. Octanoyl-CoA + Acetyl-CoA <=> CoA + 3-Oxodecanoyl-CoA (R03778, EC 2.3.1.16). Catalysed by acetyl-CoA acyltransferase: FNFX1_1476.
Step 17: Octanoyl-CoA <=> trans-Oct-2-enoyl-CoA. Octanoyl-CoA + FAD <=> trans-Oct-2-enoyl-CoA + FADH2 (R03777, EC 1.3.99.-). Catalysed by acyl-CoA dehydrogenase: FNFX1_1474.
Step 18: trans-Oct-2-enoyl-CoA <=> (S)-3-Hydroxyoctanoyl-CoA. Reaction R04746. No gene is listed for this step.
Step 19: (S)-3-Hydroxyoctanoyl-CoA <=> 3-Oxooctanoyl-CoA. (S)-3-Hydroxyoctanoyl-CoA + NAD+ <=> 3-Oxooctanoyl-CoA + NADH + H+ (R04745, EC 1.1.1.35). Catalysed by 3-hydroxyacyl-CoA dehydrogenase: FNFX1_1475.
Step 20: 3-Oxooctanoyl-CoA <=> Hexanoyl-CoA + Acetyl-CoA. Hexanoyl-CoA + Acetyl-CoA <=> CoA + 3-Oxooctanoyl-CoA (R04747, EC 2.3.1.16). Catalysed by acetyl-CoA acyltransferase: FNFX1_1476.
Step 21: Hexanoyl-CoA <=> trans-Hex-2-enoyl-CoA. Hexanoyl-CoA + FAD <=> trans-Hex-2-enoyl-CoA + FADH2 (R04751, EC 1.3.99.-). Catalysed by acyl-CoA dehydrogenase: FNFX1_1474.
Step 22: trans-Hex-2-enoyl-CoA <=> (S)-Hydroxyhexanoyl-CoA. Reaction R04749. No gene is listed for this step.
Step 23: (S)-Hydroxyhexanoyl-CoA <=> 3-Oxohexanoyl-CoA. (S)-Hydroxyhexanoyl-CoA + NAD+ <=> 3-Oxohexanoyl-CoA + NADH + H+ (R04748, EC 1.1.1.35). Catalysed by 3-hydroxyacyl-CoA dehydrogenase: FNFX1_1475.
Step 24: 3-Oxohexanoyl-CoA <=> Butanoyl-CoA + Acetyl-CoA. Acetyl-CoA + Butanoyl-CoA <=> CoA + 3-Oxohexanoyl-CoA (R01177, EC 2.3.1.16). Catalysed by acetyl-CoA acyltransferase: FNFX1_1476.
Step 25: Butanoyl-CoA <=> Crotonoyl-CoA. Butanoyl-CoA + FAD <=> FADH2 + Crotonoyl-CoA (R01175, EC 1.3.99.-). Catalysed by acyl-CoA dehydrogenase: FNFX1_1474.
Step 26: Crotonoyl-CoA <=> (S)-3-Hydroxybutanoyl-CoA. Reaction R03026. No gene is listed for this step.
Step 27: (S)-3-Hydroxybutanoyl-CoA <=> Acetoacetyl-CoA. (S)-3-Hydroxybutanoyl-CoA + NAD+ <=> Acetoacetyl-CoA + NADH + H+ (R01975, EC 1.1.1.35). Catalysed by 3-hydroxyacyl-CoA dehydrogenase: FNFX1_1475.
Step 28: Acetoacetyl-CoA <=> Acetyl-CoA. 2 Acetyl-CoA <=> CoA + Acetoacetyl-CoA (R00238, EC 2.3.1.16). Catalysed by acetyl-CoA acyltransferase: FNFX1_1476.

Reaction sequence 37 (genes listed for only part of it)
Step 1: GTP <=> Formamidopyrimidine nucleoside triphosphate. GTP + H2O <=> Formamidopyrimidine nucleoside triphosphate (R00428, EC 3.5.4.16). Catalysed by GTP cyclohydrolase IA: FNFX1_0839.
Step 2: Formamidopyrimidine nucleoside triphosphate <=> 2,5-Diaminopyrimidine nucleoside triphosphate. Formamidopyrimidine nucleoside triphosphate + H2O <=> 2,5-Diaminopyrimidine nucleoside triphosphate + Formate (R05046, EC 3.5.4.16). Catalysed by GTP cyclohydrolase IA: FNFX1_0839.
Step 3: 2,5-Diaminopyrimidine nucleoside triphosphate <=> 2,5-Diamino-6-(5'-triphosphoryl-3',4'-trihydroxy-2'-oxopentyl)-amino-4-oxopyrimidine (R05048, EC 3.5.4.16). Catalysed by GTP cyclohydrolase IA: FNFX1_0839.
Step 4: 2,5-Diamino-6-(5'-triphosphoryl-3',4'-trihydroxy-2'-oxopentyl)-amino-4-oxopyrimidine <=> 7,8-Dihydroneopterin 3'-triphosphate. 7,8-Dihydroneopterin 3'-triphosphate + H2O <=> 2,5-Diamino-6-(5'-triphosphoryl-3',4'-trihydroxy-2'-oxopentyl)-amino-4-oxopyrimidine (R04639, EC 3.5.4.16). Catalysed by GTP cyclohydrolase IA: FNFX1_0839.
Step 5: 7,8-Dihydroneopterin 3'-triphosphate <=> Dihydroneopterin phosphate. Reaction R04638. No gene is listed for this step.
Step 6: Dihydroneopterin phosphate <=> 7,8-Dihydroneopterin. Reaction R04621. No gene is listed for this step.
Step 7: 7,8-Dihydroneopterin <=> 6-(Hydroxymethyl)-7,8-dihydropterin. 7,8-Dihydroneopterin <=> Glycolaldehyde + 6-(Hydroxymethyl)-7,8-dihydropterin (R03504, EC 4.1.2.25). Catalysed by 7,8-dihydroneopterin aldolase/epimerase/oxygenase: FNFX1_0829.
Step 8: 6-(Hydroxymethyl)-7,8-dihydropterin <=> 6-Hydroxymethyl-7,8-dihydropterin diphosphate. ATP + 6-(Hydroxymethyl)-7,8-dihydropterin <=> AMP + 6-Hydroxymethyl-7,8-dihydropterin diphosphate (R03503, EC 2.7.6.3). Catalysed by 2-amino-4-hydroxy-6-hydroxymethyldihydropteridine diphosphokinase / dihydropteroate synthase: FNFX1_0828.
Step 9: From the product of step 7: 6-(Hydroxymethyl)-7,8-dihydropterin <=> Dihydropteroate. 6-(Hydroxymethyl)-7,8-dihydropterin + 4-Aminobenzoate <=> Dihydropteroate + H2O (R03066, EC 2.5.1.15). Catalysed by 2-amino-4-hydroxy-6-hydroxymethyldihydropteridine diphosphokinase / dihydropteroate synthase: FNFX1_0828.
Step 10: From the product of step 8: 6-Hydroxymethyl-7,8-dihydropterin diphosphate <=> Dihydropteroate. 6-Hydroxymethyl-7,8-dihydropterin diphosphate + 4-Aminobenzoate <=> Diphosphate + Dihydropteroate (R03067, EC 2.5.1.15). Catalysed by 2-amino-4-hydroxy-6-hydroxymethyldihydropteridine diphosphokinase / dihydropteroate synthase: FNFX1_0828.
Step 11: Dihydropteroate <=> Dihydrofolate. ATP + Dihydropteroate + L-Glutamate <=> ADP + Orthophosphate + Dihydrofolate (R02237, EC 6.3.2.12, 6.3.2.17). Catalysed by dihydrofolate synthase / folylpolyglutamate synthase: FNFX1_0279.
Step 12: Dihydrofolate <=> Tetrahydrofolate. Tetrahydrofolate + NAD+ <=> Dihydrofolate + NADH + H+ (R00936, EC 1.5.1.3). Catalysed by dihydrofolate reductase: FNFX1_0230. Alternatively: Tetrahydrofolate + NADP+ <=> Dihydrofolate + NADPH + H+ (R00939, EC 1.5.1.3). Catalysed by dihydrofolate reductase: FNFX1_0230.

This pathway is Metabolic pathways - Francisella cf. novicida Fx1.
KEGG pathway fcf01100
